L_lactis_NZ9000 (DriesClose/Validation-PaRMMoSaHN): sulfolactate degradation III
Organism: an organism or community that the file does not name
7 reactions and 3 genes.

1. L-Aspartate:2-oxoglutarate aminotransferase, EC 2.6.1.1
   2-Oxoglutarate + L-Aspartate <-> L-Glutamate + Oxaloacetate  (cytosol)
   Genes: KDHFCO_00365 or KDHFCO_00920 or KDHFCO_10455
   KEGG R00355; MetaNetX MNXR96079

2. L-Phenylalanine:2-oxoglutarate aminotransferase, EC 2.6.1.1, 2.6.1.57, 2.6.1.27
   2-Oxoglutarate + L-Phenylalanine <-> L-Glutamate + Phenylpyruvate  (cytosol)
   Genes: KDHFCO_00365 or KDHFCO_00920 or KDHFCO_10455
   MetaNetX MNXR102631

3. L-Tyrosine:2-oxoglutarate aminotransferase, EC 2.6.1.1
   2-Oxoglutarate + L-Tyrosine <-> L-Glutamate + p-hydroxyphenylpyruvate  (cytosol)
   Genes: KDHFCO_00365 or KDHFCO_00920 or KDHFCO_10455
   KEGG R00734; MetaNetX MNXR105000

4. L-Cysteine:2-oxoglutarate aminotransferase, EC 2.6.1.1
   2-Oxoglutarate + L-Cysteine <-> L-Glutamate + Mercaptopyruvate  (cytosol)
   Genes: KDHFCO_00365 or KDHFCO_00920 or KDHFCO_10455
   KEGG R00895, R00896; MetaNetX MNXR96990

5. L-Cysteate:2-oxoglutarate aminotransferase, EC 2.6.1.1
   2-Oxoglutarate + L-Cysteate <-> L-Glutamate + 3-Sulfopyruvate  (cytosol)
   Genes: KDHFCO_00365 or KDHFCO_00920 or KDHFCO_10455
   KEGG R02433; MetaNetX MNXR95161

6. 3-Sulfino-L-alanine:2-oxoglutarate aminotransferase, EC 2.6.1.1
   2-Oxoglutarate + 3-Sulfinoalanine <-> L-Glutamate + 3-Sulfinopyruvate  (cytosol)
   Genes: KDHFCO_00365 or KDHFCO_00920 or KDHFCO_10455
   KEGG R02619; MetaNetX MNXR107620

7. L-erythro-4-Hydroxyglutamate:2-oxoglutarate aminotransferase, EC 2.6.1.1
   2-Oxoglutarate + (2S,4R)-2-amino-4-hydroxypentanedioate <-> L-Glutamate + (2R)-2-hydroxy-4-oxopentanedioate  (cytosol)
   Genes: KDHFCO_00365 or KDHFCO_00920 or KDHFCO_10455

Genes: KDHFCO_00365, KDHFCO_00920, KDHFCO_10455